Redox Metabolism in an organism or community that the file does not name
Subsystem of SRR9274942.asm1 (Gibbons-Lab/2021_microbiome_course_data), a genome-scale metabolic model of an organism or community that the file does not name. It holds 4 reactions and 3 genes.
The model file names no subsystems; reactions are grouped by the subsystem or pathway that their identifiers have in BiGG, VMH, KEGG or MetaCyc, so a group may be only a fragment of its pathway.

reaction | equation | compartment | EC | gene rule | PMID
Aldehyde dehydrogenase  formaldehyde  NAD | Formaldehyde + H2O + NAD+ → Formate + 2 H+ + NADH | cytosol | 1.2.1.46 | k141_37_635 | -
Formyl coa hydrolase | Formyl-CoA(4-) + H2O → CoA + Formate + H+ | cytosol | 3.1.2.10 | k141_37_548 | -
CMCBTFL | Carboxymycobactin T (R=8 carbon, final carbon is carboxyl group) [cytosol] + Iron (Fe3+) [extracellular space] → Iron(III) chelated carboxymycobactin T (R=8 carbon, final carbon is carboxyl group) [cytosol] | several | - | k141_31_111 | -
CMCBTFU | Iron(III) chelated carboxymycobactin T (R=8 carbon, final carbon is carboxyl group) → Carboxymycobactin T (R=8 carbon, final carbon is carboxyl group) + Iron (Fe3+) + H+ | cytosol | - | k141_31_111 | -